One subsystem of bin51.fa_assembly.RAST.mdl (vicru93/Community-scale-metabolic-modelling-in-AD), a genome-scale metabolic model of an organism or community that the file does not name: 14 reactions and 35 genes.
The model file names no subsystems; reactions are grouped by the subsystem or pathway that their identifiers have in BiGG, VMH, KEGG or MetaCyc, so a group may be only a fragment of its pathway.

1. L-Arginine iminohydrolase, EC 3.5.3.6
   H2O + L-Arginine -> NH3 + Citrulline  (cytosol)
   Genes: bin51.fa_assembly.RAST.CDS.3687_mRNA and bin51.fa_assembly.RAST.CDS.3687
   Rhea 19600; KEGG R00552; MetaNetX MNXR141840, MNXR95941

2. N2-Acetyl-L-ornithine:2-oxoglutarate aminotransferase, EC 2.6.1.11
   2-Oxoglutarate + N-Acetylornithine <-> L-Glutamate + 2-Acetamido-5-oxopentanoate  (cytosol)
   Genes: bin51.fa_assembly.RAST.CDS.3280_mRNA and bin51.fa_assembly.RAST.CDS.3280
   Rhea 18052; KEGG R02283; MetaNetX MNXR95388

3. Acetyl-CoA:L-glutamate N-acetyltransferase, EC 2.3.1.1
   Acetyl-CoA + L-Glutamate -> CoA + H+ + N-Acetyl-L-glutamate  (cytosol)
   Genes: bin51.fa_assembly.RAST.CDS.2012 or (bin51.fa_assembly.RAST.CDS.2167 and bin51.fa_assembly.RAST.CDS.2759 and bin51.fa_assembly.RAST.CDS.2759_mRNA and bin51.fa_assembly.RAST.CDS.2167_mRNA and bin51.fa_assembly.RAST.CDS.3385_mRNA and bin51.fa_assembly.RAST.CDS.2270 and bin51.fa_assembly.RAST.CDS.2822_mRNA and bin51.fa_assembly.RAST.CDS.3631 and bin51.fa_assembly.RAST.CDS.2822 and bin51.fa_assembly.RAST.CDS.385 and bin51.fa_assembly.RAST.CDS.4038_mRNA and bin51.fa_assembly.RAST.CDS.2270_mRNA and bin51.fa_assembly.RAST.CDS.557 and bin51.fa_assembly.RAST.CDS.557_mRNA and bin51.fa_assembly.RAST.CDS.385_mRNA and bin51.fa_assembly.RAST.CDS.3631_mRNA and bin51.fa_assembly.RAST.CDS.4038 and bin51.fa_assembly.RAST.CDS.3385)
   Rhea 24295; KEGG R00259; MetaNetX MNXR95259

4. N2-Acetyl-L-ornithine:L-glutamate N-acetyltransferase, EC 2.3.1.35
   L-Glutamate + N-Acetylornithine <-> Ornithine + N-Acetyl-L-glutamate  (cytosol)
   Genes: bin51.fa_assembly.RAST.CDS.2012
   Rhea 15352, 15350; KEGG R02282; MetaNetX MNXR102221

5. L-ornithine carboxy-lyase (putrescine-forming), EC 4.1.1.17
   Ornithine + H+ -> CO2 + Putrescine  (cytosol)
   Genes: bin51.fa_assembly.RAST.CDS.1209_mRNA and bin51.fa_assembly.RAST.CDS.1209
   Rhea 22965, 22967; KEGG R00670; MetaNetX MNXR102209

6. Carbamoyl-phosphate:L-ornithine carbamoyltransferase, EC 2.1.3.3
   Ornithine + Carbamoylphosphate -> Phosphate + H+ + Citrulline  (cytosol)
   Genes: bin51.fa_assembly.RAST.CDS.3679_mRNA and bin51.fa_assembly.RAST.CDS.3679
   Rhea 19516; KEGG R01398; MetaNetX MNXR141874, MNXR102137

7. ATP:N-acetyl-L-glutamate 5-phosphotransferase, EC 2.7.2.8
   ATP + N-Acetyl-L-glutamate <-> ADP + n-acetylglutamyl-phosphate  (cytosol)
   Genes: bin51.fa_assembly.RAST.CDS.4203 and bin51.fa_assembly.RAST.CDS.4203_mRNA
   Rhea 14632; KEGG R02649; MetaNetX MNXR95256

8. N-acetyl-L-glutamate-5-semialdehyde:NADP+ 5-oxidoreductase (phosphrylating), EC 1.2.1.38
   NADPH + H+ + n-acetylglutamyl-phosphate -> NADP + Phosphate + 2-Acetamido-5-oxopentanoate  (cytosol)
   Genes: bin51.fa_assembly.RAST.CDS.2010 and bin51.fa_assembly.RAST.CDS.2010_mRNA
   Rhea 21591; KEGG R03443; MetaNetX MNXR95530

9. L-Proline:NADP+ 5-oxidoreductase, EC 1.5.1.2
   NADP + L-Proline <-> NADPH + 2 H+ + 1-Pyrroline-5-carboxylate  (cytosol)
   Genes: bin51.fa_assembly.RAST.CDS.1741 and bin51.fa_assembly.RAST.CDS.1741_mRNA
   Rhea 14107, 14112; KEGG R01251; MetaNetX MNXR102302, MNXR139030

10. L-Proline:NAD+ 5-oxidoreductase, EC 1.5.1.2
   NAD + L-Proline <-> NADH + 2 H+ + 1-Pyrroline-5-carboxylate  (cytosol)
   Genes: bin51.fa_assembly.RAST.CDS.1741 and bin51.fa_assembly.RAST.CDS.1741_mRNA
   Rhea 14108; KEGG R01248; MetaNetX MNXR102303, MNXR139029

11. Agmatine amidinohydrolase, EC 3.5.3.11
   H2O + Agmatine -> Urea + Putrescine  (cytosol)
   Genes: bin51.fa_assembly.RAST.CDS.936 and bin51.fa_assembly.RAST.CDS.936_mRNA
   Rhea 13932; KEGG R01157; MetaNetX MNXR95554

12. L-glutamate 5-semialdehyde dehydratase (spontaneous)
   L-Glutamate5-semialdehyde -> H2O + H+ + 1-Pyrroline-5-carboxylate  (cytosol)
   Rhea 28237; KEGG R03314; MetaNetX MNXR139188, MNXR99897

13. rxn05129
   Phosphocreatine -> Phosphate + Creatinine  (cytosol)
   KEGG R07420; MetaNetX MNXR111061

14. 2,3-diketo-5-methylthio-1-phosphopentane degradation reaction
   3 H2O + 2 NAD + 2,3-diketo5-methylthio-1-phosphopentane -> 4-methylthio 2-oxobutyrate + 2 NADH + Phosphate + Formate + 4 H+  (cytosol)
   MetaNetX MNXR138248

Subsystem: Arginine and proline metabolism